Folate biosynthesis in The Consensus Genome-Scale Metabolic Model of Yeast
Subsystem of yHMPu5000034710_Kluyveromyces_dobzhanskii (Yeast-Species-GEMs, models), a genome-scale metabolic model of The Consensus Genome-Scale Metabolic Model of Yeast. It holds 12 reactions and 8 genes.

- chorismate + L-glutamine => 4-amino-4-deoxychorismate + L-glutamate in the cytoplasm. 4-amino-4-deoxychorismate synthase (EC 2.6.1.85), encoded by ABZ1. KEGG R01716; MetaNetX MNXR95440.
- 7,8-dihydropteroate + ATP + L-glutamate => ADP + dihydrofolic acid + H+ + phosphate in the cytoplasm. dihydrofolate synthase (EC 6.3.2.12), encoded by FOL3. KEGG R02237; MetaNetX MNXR97403.
- dihydrofolic acid + H+ + NADPH => NADP(+) + THF in the cytoplasm. dihydrofolate reductase (EC 1.5.1.3), encoded by DFR1. KEGG R00939; MetaNetX MNXR97401.
- ATP + L-glutamate + THF <=> 5,6,7,8-tetrahydrofolyl-L-glutamic acid + ADP + H+ + phosphate in the cytoplasm. tetrahydrofolate:L-glutamate gamma-ligase (ADP-forming) (EC 6.3.2.17), encoded by MET7. KEGG R00942; MetaNetX MNXR106759.
- dihydrofolic acid + H+ + NADPH => NADP(+) + THF in the mitochondrion. dihydrofolate reductase (EC 1.5.1.3), encoded by DFR1. KEGG R00939; MetaNetX MNXR97401.
- 7,8-dihydroneopterin => 2-amino-6-(hydroxymethyl)-7,8-dihydropteridin-4-ol + glycolaldehyde in the mitochondrion. dihydroneopterin aldolase (EC 2.5.1.15, 2.7.6.3, 4.1.2.25), encoded by FOL1. KEGG R03504; MetaNetX MNXR97415.
- 2-amino-6-(hydroxymethyl)-7,8-dihydropteridin-4-ol + ATP => (2-amino-4-hydroxy-7,8-dihydropteridin-6-yl)methyl trihydrogen diphosphate + AMP + H+ in the mitochondrion. 2-amino-4-hydroxy-6-hydroxymethyldihydropteridine diphosphokinase (EC 2.5.1.15, 2.7.6.3, 4.1.2.25), encoded by FOL1. KEGG R03503; MetaNetX MNXR100694.
- (2-amino-4-hydroxy-7,8-dihydropteridin-6-yl)methyl trihydrogen diphosphate + 4-aminobenzoate => 7,8-dihydropteroate + diphosphate in the mitochondrion. dihydropteroate synthase (EC 2.5.1.15, 2.7.6.3, 4.1.2.25), encoded by FOL1. KEGG R03067; MetaNetX MNXR97439.
- 2-amino-6-(hydroxymethyl)-7,8-dihydropteridin-4-ol + 4-aminobenzoate => 7,8-dihydropteroate + H2O in the mitochondrion. dihydropteroate synthase (EC 2.5.1.15, 2.7.6.3, 4.1.2.25), encoded by FOL1. KEGG R03066; MetaNetX MNXR107926.
- GTP + H2O => 7,8-dihydroneopterin 3'-triphosphate + formate + H+ in the cytoplasm. GTP cyclohydrolase I (EC 3.5.4.16), encoded by FOL2. KEGG R00424; MetaNetX MNXR100453.
- 7,8-dihydroneopterin 3'-triphosphate + 3 H2O => 7,8-dihydroneopterin + 2 H+ + 3 phosphate in the cytoplasm. alkaline phosphatase (dihydroneopterin) (EC 3.1.3.1, 3.1.3.54, 3.1.7.6), encoded by PHO8. KEGG R04620; MetaNetX MNXR95665.
- GTP + 3 H2O => 2,5-diamino-4-hydroxy-6-(5-phosphoribosylamino)pyrimidine + diphosphate + formate + 2 H+ in the cytoplasm. GTP cyclohydrolase II (EC 3.5.4.25), encoded by RIB1. KEGG R00425; MetaNetX MNXR100455.